Microbial metabolism in diverse environments - Atrimonas thermophila
KEGG pathway atho01120
Organism: Atrimonas thermophila (Prokaryotes > Bacteria > Atribacterota > Atrimonas)
Derived from the reference map by orthology, which does not show that the pathway is active here.
Class: Pathway map

## Pentose phosphate pathway, non-oxidative phase, fructose-6P => ribose-5P (module M00007, complete in this genome)
(1) D-Fructose 6-phosphate + D-Glyceraldehyde 3-phosphate <=> D-Erythrose 4-phosphate + D-Xylulose 5-phosphate (R01067, EC 2.2.1.1). Catalysed by transketolase: M15_13170, M15_13180, M15_18450, M15_18460, tkt (M15_21720).
(2) D-Erythrose 4-phosphate + D-Fructose 6-phosphate <=> Sedoheptulose 7-phosphate + D-Glyceraldehyde 3-phosphate. Sedoheptulose 7-phosphate + D-Glyceraldehyde 3-phosphate <=> D-Erythrose 4-phosphate + D-Fructose 6-phosphate (R08575, EC 2.2.1.2). Catalysed by transaldolase: fsa (M15_20740).
(3) Sedoheptulose 7-phosphate + D-Glyceraldehyde 3-phosphate <=> D-Ribose 5-phosphate + D-Xylulose 5-phosphate (R01641, EC 2.2.1.1). Catalysed by transketolase: M15_13170, M15_13180, M15_18450, M15_18460, tkt.
(4) D-Xylulose 5-phosphate <=> D-Ribulose 5-phosphate. D-Ribulose 5-phosphate <=> D-Xylulose 5-phosphate (R01529, EC 5.1.3.1). Catalysed by ribulose-phosphate 3-epimerase: rpe_1 (M15_02370), rpe_2 (M15_06480), rpe_3 (M15_08580).
(5) D-Ribulose 5-phosphate <=> D-Ribose 5-phosphate. D-Ribose 5-phosphate <=> D-Ribulose 5-phosphate (R01056, EC 5.3.1.6). Catalysed by ribose 5-phosphate isomerase B: rpiB_1 (M15_00370), rpiB_2 (M15_02280), rpiB_3 (M15_11720).

## Formaldehyde assimilation, ribulose monophosphate pathway (module M00345, complete in this genome)
(1) D-Ribulose 5-phosphate + Formaldehyde <=> D-arabino-Hex-3-ulose 6-phosphate (R05338, EC 4.1.2.43). Catalysed by 3-hexulose-6-phosphate synthase: M15_02490.
(2) D-arabino-Hex-3-ulose 6-phosphate <=> D-Fructose 6-phosphate (R05339, EC 5.3.1.27). Catalysed by 6-phospho-3-hexuloisomerase: hxlB (M15_02500).
(3) D-Fructose 6-phosphate <=> D-Fructose 1,6-bisphosphate. ATP + D-Fructose 6-phosphate <=> ADP + D-Fructose 1,6-bisphosphate (R00756, EC 2.7.1.11). Catalysed by ATP-dependent phosphofructokinase / diphosphate-dependent phosphofructokinase: pfp (M15_08220), M15_20790.
(4) D-Fructose 1,6-bisphosphate <=> D-Glyceraldehyde 3-phosphate. D-Fructose 1,6-bisphosphate <=> Glycerone phosphate + D-Glyceraldehyde 3-phosphate (R01068, EC 4.1.2.13). Catalysed by fructose-bisphosphate aldolase, class II: M15_10760, M15_10930, M15_11530, M15_21870.

## Phosphate acetyltransferase-acetate kinase pathway, acetyl-CoA => acetate (module M00579, complete in this genome)
(1) Acetyl-CoA <=> Acetyl phosphate. Acetyl-CoA + Orthophosphate <=> CoA + Acetyl phosphate (R00230, EC 2.3.1.8). Catalysed by phosphate acetyltransferase: pta (M15_08530).
(2) Acetyl phosphate <=> Acetate. ATP + Acetate <=> ADP + Acetyl phosphate (R00315, EC 2.7.2.1). Catalysed by acetate kinase: M15_08520, M15_17750.

## Pentose phosphate pathway (Pentose phosphate cycle) (module M00004, partly present)
(1) beta-D-Glucose 6-phosphate <=> D-Glucono-1,5-lactone 6-phosphate. beta-D-Glucose 6-phosphate + NADP+ <=> D-Glucono-1,5-lactone 6-phosphate + NADPH + H+ (R02736, EC 1.1.1.363, 1.1.1.49). Catalysed by glucose-6-phosphate 1-dehydrogenase: zwf (M15_02100). Alternatively: beta-D-Glucose 6-phosphate + NAD+ <=> D-Glucono-1,5-lactone 6-phosphate + NADH + H+ (R10907, EC 1.1.1.363). Catalysed by glucose-6-phosphate 1-dehydrogenase: zwf.
(2) D-Glucono-1,5-lactone 6-phosphate <=> 6-Phospho-D-gluconate. Reaction R02035. No gene is listed for this step.
(3) 6-Phospho-D-gluconate <=> D-Ribulose 5-phosphate. 6-Phospho-D-gluconate + NADP+ <=> D-Ribulose 5-phosphate + CO2 + NADPH + H+ (R01528, EC 1.1.1.44). Catalysed by 6-phosphogluconate dehydrogenase: gndA (M15_16740). Alternatively: 6-Phospho-D-gluconate + NAD+ <=> D-Ribulose 5-phosphate + CO2 + NADH + H+ (R10221, EC 1.1.1.343). Catalysed by 6-phosphogluconate dehydrogenase: gndA.
(4) D-Ribulose 5-phosphate <=> D-Xylulose 5-phosphate. Reaction R01529 (rpe_1, rpe_2, rpe_3), as in step 4 of module M00007.
(5) From the product of step 3: D-Ribulose 5-phosphate <=> D-Ribose 5-phosphate. Reaction R01056 (rpiB_1, rpiB_2, rpiB_3), as in step 5 of module M00007.
(6) D-Ribose 5-phosphate + D-Xylulose 5-phosphate <=> Sedoheptulose 7-phosphate + D-Glyceraldehyde 3-phosphate. Reaction R01641 (M15_13170, M15_13180, M15_18450, M15_18460, tkt), as in step 3 of module M00007.
(7) Sedoheptulose 7-phosphate + D-Glyceraldehyde 3-phosphate <=> D-Erythrose 4-phosphate + D-Fructose 6-phosphate. Reaction R08575 (fsa), as in step 2 of module M00007.
(8) D-Erythrose 4-phosphate + D-Xylulose 5-phosphate <=> D-Fructose 6-phosphate + D-Glyceraldehyde 3-phosphate. Reaction R01067 (M15_13170, M15_13180, M15_18450, M15_18460, tkt), as in step 1 of module M00007.
(9) D-Fructose 6-phosphate <=> alpha-D-Glucose 6-phosphate. alpha-D-Glucose 6-phosphate <=> D-Fructose 6-phosphate (R13199, EC 5.3.1.9). Catalysed by glucose-6-phosphate isomerase: M15_09740; glucose-6-phosphate isomerase, archaeal: pgiA (M15_13850).
(10) alpha-D-Glucose 6-phosphate <=> beta-D-Glucose 6-phosphate (R02739, EC 5.3.1.9). Catalysed by glucose-6-phosphate isomerase: M15_09740; glucose-6-phosphate isomerase, archaeal: pgiA.

## Reductive pentose phosphate cycle (Calvin cycle) (module M00165, partly present)
(1) CO2 + D-Ribulose 1,5-bisphosphate <=> 3-Phospho-D-glycerate. Reaction R00024. No gene is listed for this step.
(2) 3-Phospho-D-glycerate <=> 3-Phospho-D-glyceroyl phosphate. ATP + 3-Phospho-D-glycerate <=> ADP + 3-Phospho-D-glyceroyl phosphate (R01512, EC 2.7.2.3). Catalysed by phosphoglycerate kinase: M15_06710.
(3) 3-Phospho-D-glyceroyl phosphate <=> D-Glyceraldehyde 3-phosphate. D-Glyceraldehyde 3-phosphate + Orthophosphate + NAD+ <=> 3-Phospho-D-glyceroyl phosphate + NADH + H+ (R01061, EC 1.2.1.12). Catalysed by glyceraldehyde 3-phosphate dehydrogenase (phosphorylating): gap (M15_07870).
(4) D-Glyceraldehyde 3-phosphate <=> Glycerone phosphate (R01015, EC 5.3.1.1). Catalysed by triosephosphate isomerase (TIM): tpiA (M15_07860).
(5) D-Glyceraldehyde 3-phosphate + Glycerone phosphate <=> D-Fructose 1,6-bisphosphate. Reaction R01068 (M15_10760, M15_10930, M15_11530, M15_21870), as in step 4 of module M00345.
(6) D-Fructose 1,6-bisphosphate <=> D-Fructose 6-phosphate. Reaction R00762. No gene is listed for this step.
(7) D-Fructose 6-phosphate + D-Glyceraldehyde 3-phosphate <=> D-Erythrose 4-phosphate + D-Xylulose 5-phosphate. Reaction R01067 (M15_13170, M15_13180, M15_18450, M15_18460, tkt), as in step 1 of module M00007.
(8) D-Erythrose 4-phosphate + Glycerone phosphate <=> Sedoheptulose 1,7-bisphosphate. Sedoheptulose 1,7-bisphosphate <=> Glycerone phosphate + D-Erythrose 4-phosphate (R01829, EC 4.1.2.13). Catalysed by fructose-bisphosphate aldolase, class II: M15_10760, M15_10930, M15_11530, M15_21870.
(9) From the product of step 7: D-Erythrose 4-phosphate + D-Fructose 6-phosphate <=> Sedoheptulose 7-phosphate + D-Glyceraldehyde 3-phosphate. Reaction R08575 (fsa), as in step 2 of module M00007.
(10) From the product of step 8: Sedoheptulose 1,7-bisphosphate <=> Sedoheptulose 7-phosphate. Reaction R01845. No gene is listed for this step.
(11) Sedoheptulose 7-phosphate + D-Glyceraldehyde 3-phosphate <=> D-Ribose 5-phosphate + D-Xylulose 5-phosphate. Reaction R01641 (M15_13170, M15_13180, M15_18450, M15_18460, tkt), as in step 3 of module M00007.
(12) D-Ribose 5-phosphate <=> D-Ribulose 5-phosphate. Reaction R01056 (rpiB_1, rpiB_2, rpiB_3), as in step 5 of module M00007.
(13) From the product of step 11: D-Xylulose 5-phosphate <=> D-Ribulose 5-phosphate. Reaction R01529 (rpe_1, rpe_2, rpe_3), as in step 4 of module M00007.
(14) D-Ribulose 5-phosphate <=> D-Ribulose 1,5-bisphosphate. Reaction R01523. No gene is listed for this step.

## Further reactions
- Acetyl-CoA <=> Malonyl-CoA. ATP + Acetyl-CoA + HCO3- <=> ADP + Orthophosphate + Malonyl-CoA (R00742, EC 6.4.1.2). Catalysed by acetyl-CoA carboxylase, biotin carboxylase subunit: M15_17080.
- Fumarate <=> (S)-Malate. (S)-Malate <=> Fumarate + H2O (R01082, EC 4.2.1.2). Catalysed by fumarate hydratase subunit alpha: M15_03310; fumarate hydratase subunit beta: M15_03320.
- Acetyl-CoA <=> Pyruvate. 2 Reduced ferredoxin + Acetyl-CoA + CO2 + 2 H+ <=> 2 Oxidized ferredoxin + Pyruvate + CoA (R01196, EC 1.2.7.1, 1.2.7.11). Catalysed by pyruvate ferredoxin oxidoreductase alpha subunit: M15_22300; pyruvate ferredoxin oxidoreductase beta subunit: M15_22310; pyruvate ferredoxin oxidoreductase delta subunit: porD (M15_22290); pyruvate ferredoxin oxidoreductase gamma subunit: M15_22280; 2-oxoglutarate/2-oxoacid ferredoxin oxidoreductase subunit alpha: M15_07140, M15_10190; 2-oxoglutarate/2-oxoacid ferredoxin oxidoreductase subunit beta: M15_07150, M15_10180.
- Pyruvate <=> Phosphoenolpyruvate. ATP + Pyruvate + Orthophosphate <=> AMP + Phosphoenolpyruvate + Diphosphate (R00206, EC 2.7.9.1). Catalysed by pyruvate, orthophosphate dikinase: ppdK (M15_09430).
- Succinyl-CoA <=> 2-Oxoglutarate. 2 Reduced ferredoxin + Succinyl-CoA + CO2 + 2 H+ <=> 2 Oxidized ferredoxin + 2-Oxoglutarate + CoA (R01197, EC 1.2.7.11, 1.2.7.3). Catalysed by 2-oxoglutarate/2-oxoacid ferredoxin oxidoreductase subunit alpha: M15_07140, M15_10190; 2-oxoglutarate/2-oxoacid ferredoxin oxidoreductase subunit beta: M15_07150, M15_10180; 2-oxoglutarate ferredoxin oxidoreductase subunit delta: M15_07130; 2-oxoglutarate ferredoxin oxidoreductase subunit gamma: M15_07160.
- Oxaloacetate + Acetyl-CoA <=> Citrate. Citrate + CoA <=> Acetyl-CoA + H2O + Oxaloacetate (R00351, EC 2.3.3.3). Catalysed by citrate (Re)-synthase: M15_19980.
- 2-Oxoglutarate <=> L-Glutamate. L-Glutamate + NADP+ + H2O <=> 2-Oxoglutarate + Ammonia + NADPH + H+ (R00248, EC 1.4.1.13, 1.4.1.4). Catalysed by glutamate dehydrogenase (NADP+): gdhA (M15_13240); glutamate synthase (NADPH) small chain: gltA_1 (M15_10870), gltA_2 (M15_11030).
- 5-Oxopentanoate <=> Glutarate. 5-Oxopentanoate + NAD+ + H2O <=> Glutarate + NADH + H+ (R02401, EC 1.2.1.20). Catalysed by succinate-semialdehyde dehydrogenase / glutarate-semialdehyde dehydrogenase: M15_13020, gabD (M15_14110).
- Glycine <=> L-Serine. 5,10-Methylenetetrahydrofolate + Glycine + H2O <=> Tetrahydrofolate + L-Serine (R00945, EC 2.1.2.1). Catalysed by glycine hydroxymethyltransferase: M15_16110.
- Hydroxypyruvate <=> D-Glycerate. D-Glycerate + NAD+ <=> Hydroxypyruvate + NADH + H+ (R01388, EC 1.1.1.26). Catalysed by glyoxylate reductase: M15_22020.
- D-Glycerate <=> 2-Phospho-D-glycerate. D-Glycerate + ATP <=> 2-Phospho-D-glycerate + ADP (R08572, EC 2.7.1.165). Catalysed by glycerate 2-kinase: M15_21330.
- 2-Phospho-D-glycerate <=> Phosphoenolpyruvate. 2-Phospho-D-glycerate <=> Phosphoenolpyruvate + H2O (R00658, EC 4.2.1.11). Catalysed by enolase 1/2/3: eno (M15_21350).
- Phenylacetic acid <=> Phenylacetyl-CoA. ATP + Phenylacetic acid + CoA <=> AMP + Diphosphate + Phenylacetyl-CoA (R02539, EC 6.2.1.30). Catalysed by phenylacetate-CoA ligase: M15_03550.
- Coenzyme M 7-mercaptoheptanoylthreonine-phosphate heterodisulfide <=> Coenzyme B + Coenzyme M. Coenzyme B + Coenzyme M + 2 Oxidized ferredoxin <=> Coenzyme M 7-mercaptoheptanoylthreonine-phosphate heterodisulfide + 2 Reduced ferredoxin + 2 H+ (R11931, EC 1.8.7.3). Catalysed by heterodisulfide reductase subunit A2: M15_16000, M15_16060; heterodisulfide reductase subunit C2: M15_16010.
- Coenzyme M 7-mercaptoheptanoylthreonine-phosphate heterodisulfide <=> Coenzyme B + Coenzyme M. Coenzyme B + Coenzyme M + 2 Coenzyme F420 + 2 Reduced ferredoxin + 2 H+ <=> Coenzyme M 7-mercaptoheptanoylthreonine-phosphate heterodisulfide + 2 Reduced coenzyme F420 + 2 Oxidized ferredoxin (R11928, EC 1.8.98.4). Catalysed by heterodisulfide reductase subunit A2: M15_16000, M15_16060; heterodisulfide reductase subunit C2: M15_16010.
- Coenzyme M 7-mercaptoheptanoylthreonine-phosphate heterodisulfide <=> Coenzyme B + Coenzyme M. Coenzyme B + Coenzyme M + 2 Reduced ferredoxin + 2 H+ <=> Coenzyme M 7-mercaptoheptanoylthreonine-phosphate heterodisulfide + 2 Oxidized ferredoxin + 2 Hydrogen (R11943, EC 1.8.98.5). Catalysed by heterodisulfide reductase subunit A2: M15_16000, M15_16060; heterodisulfide reductase subunit C2: M15_16010; F420-non-reducing hydrogenase iron-sulfur subunit: M15_15990.
- Coenzyme M 7-mercaptoheptanoylthreonine-phosphate heterodisulfide <=> Coenzyme B + Coenzyme M. Coenzyme B + Coenzyme M + 2 Reduced ferredoxin + 2 CO2 + 2 H+ <=> Coenzyme M 7-mercaptoheptanoylthreonine-phosphate heterodisulfide + 2 Oxidized ferredoxin + 2 Formate (R11944, EC 1.8.98.6). Catalysed by heterodisulfide reductase subunit A2: M15_16000, M15_16060; heterodisulfide reductase subunit C2: M15_16010; F420-non-reducing hydrogenase iron-sulfur subunit: M15_15990.
- Formate + Tetrahydrofolate <=> 10-Formyltetrahydrofolate. Tetrahydrofolate + Formate + ATP <=> ADP + Orthophosphate + 10-Formyltetrahydrofolate (R00943, EC 6.3.4.3). Catalysed by formate--tetrahydrofolate ligase: M15_16070.
- 10-Formyltetrahydrofolate <=> 5,10-Methenyltetrahydrofolate. 5,10-Methenyltetrahydrofolate + H2O <=> 10-Formyltetrahydrofolate + H+ (R01655, EC 3.5.4.9). Catalysed by methylenetetrahydrofolate dehydrogenase (NADP+) / methenyltetrahydrofolate cyclohydrolase: folD (M15_12940).
- 5,10-Methenyltetrahydrofolate <=> 5,10-Methylenetetrahydrofolate. 5,10-Methylenetetrahydrofolate + NADP+ <=> 5,10-Methenyltetrahydrofolate + NADPH (R01220, EC 1.5.1.5). Catalysed by methylenetetrahydrofolate dehydrogenase (NADP+) / methenyltetrahydrofolate cyclohydrolase: folD.
- 5,10-Methylenetetrahydrofolate <=> 5-Methyltetrahydrofolate. 5-Methyltetrahydrofolate + NAD+ <=> 5,10-Methylenetetrahydrofolate + NADH + H+ (R07168, EC 1.5.1.54). Catalysed by methylenetetrahydrofolate reductase (NADH): M15_16020; methionine synthase / methylenetetrahydrofolate reductase (NADH): M15_19050.
- Cadaverine <=> 5-Aminopentanal. Cadaverine + 2-Oxoglutarate <=> 5-Aminopentanal + L-Glutamate (R12214, EC 2.6.1.82). Catalysed by putrescine aminotransferase: M15_02030.
- L-Aspartate <=> 4-Phospho-L-aspartate. ATP + L-Aspartate <=> ADP + 4-Phospho-L-aspartate (R00480, EC 2.7.2.4). Catalysed by aspartate kinase: M15_09030, dapG (M15_11940).
- 4-Phospho-L-aspartate <=> L-Aspartate 4-semialdehyde. L-Aspartate 4-semialdehyde + Orthophosphate + NADP+ <=> 4-Phospho-L-aspartate + NADPH + H+ (R02291, EC 1.2.1.11). Catalysed by aspartate-semialdehyde dehydrogenase: M15_09020.
- L-Ribulose 5-phosphate <=> D-Xylulose 5-phosphate (R05850, EC 5.1.3.4). Catalysed by L-ribulose-5-phosphate 4-epimerase: M15_02460.
- D-Galacturonate <=> D-Tagaturonate (R01983, EC 5.3.1.12). Catalysed by glucuronate isomerase: uxaC (M15_21510).
- 2-Dehydro-3-deoxy-6-phospho-D-gluconate <=> Pyruvate + D-Glyceraldehyde 3-phosphate. 2-Dehydro-3-deoxy-6-phospho-D-gluconate <=> D-Glyceraldehyde 3-phosphate + Pyruvate (R05605, EC 4.1.2.14). Catalysed by 2-dehydro-3-deoxyphosphogluconate aldolase / (4S)-4-hydroxy-2-oxoglutarate aldolase: eda (M15_15060).
- Oxaloacetate <=> Phosphoenolpyruvate. ATP + Oxaloacetate <=> ADP + Phosphoenolpyruvate + CO2 (R00341, EC 4.1.1.49). Catalysed by phosphoenolpyruvate carboxykinase (ATP): pckA (M15_06330).
- Glycolate <=> Glyoxylate. Glycolate + NAD+ <=> Glyoxylate + NADH + H+ (R00717, EC 1.1.1.26). Catalysed by glyoxylate reductase: M15_22020.
- Pyruvate <=> Phosphoenolpyruvate. ATP + Pyruvate <=> ADP + Phosphoenolpyruvate (R00200, EC 2.7.1.40). Catalysed by pyruvate kinase: pyk (M15_21500).
- Pyruvate <=> Acetyl-CoA. Pyruvate + CoA + NAD+ <=> Acetyl-CoA + CO2 + NADH + H+ (R00209, EC 1.2.1.104). Catalysed by dihydrolipoyl dehydrogenase: lpdA_1 (M15_10850), lpdA_2 (M15_11020); pyruvate dehydrogenase E2 component (dihydrolipoyllysine-residue acetyltransferase): M15_02920.
- Succinate semialdehyde <=> Succinate. Succinate semialdehyde + NAD+ + H2O <=> Succinate + NADH + H+ (R00713, EC 1.2.1.16). Catalysed by succinate-semialdehyde dehydrogenase / glutarate-semialdehyde dehydrogenase: M15_13020, gabD.
- Succinate semialdehyde <=> Succinate. Succinate semialdehyde + NADP+ + H2O <=> Succinate + NADPH + H+ (R00714, EC 1.2.1.16, 1.2.1.79). Catalysed by succinate-semialdehyde dehydrogenase / glutarate-semialdehyde dehydrogenase: M15_13020, gabD.
- L-Glutamate <=> L-Glutamine. 2 L-Glutamate + NADP+ <=> L-Glutamine + 2-Oxoglutarate + NADPH + H+ (R00114, EC 1.4.1.13). Catalysed by glutamate synthase (NADPH) small chain: gltA_1, gltA_2.
- 2-Oxoglutarate <=> Succinyl-CoA. 2-Oxoglutarate + CoA + NAD+ <=> Succinyl-CoA + CO2 + NADH + H+ (R08549, EC 1.2.1.105). Catalysed by dihydrolipoyl dehydrogenase: lpdA_1, lpdA_2.
- L-Glutamate <=> L-Glutamyl-tRNA(Glu). tRNA(Glu) + L-Glutamate + ATP <=> L-Glutamyl-tRNA(Glu) + Diphosphate + AMP (R05578, EC 6.1.1.17). Catalysed by glutamyl-tRNA synthetase: gltX_2 (M15_17820).
- Isocitrate <=> 2-Oxoglutarate. Isocitrate + NAD+ <=> 2-Oxoglutarate + CO2 + NADH + H+ (R00709, EC 1.1.1.41). Catalysed by isocitrate dehydrogenase (NAD+): M15_19730.
- 3-Phospho-D-glycerate <=> 3-Phosphonooxypyruvate. 3-Phospho-D-glycerate + NAD+ <=> 3-Phosphonooxypyruvate + NADH + H+ (R01513, EC 1.1.1.95). Catalysed by D-3-phosphoglycerate dehydrogenase / 2-oxoglutarate reductase: M15_13120, M15_16840.
- Glycerone phosphate <=> Methylglyoxal. Glycerone phosphate <=> Methylglyoxal + Orthophosphate (R01016, EC 4.2.3.3). Catalysed by methylglyoxal synthase: M15_01690.
- D-Fructose 6-phosphate <=> D-Fructose 1,6-bisphosphate. Diphosphate + D-Fructose 6-phosphate <=> Orthophosphate + D-Fructose 1,6-bisphosphate (R00764, EC 2.7.1.90). Catalysed by ATP-dependent phosphofructokinase / diphosphate-dependent phosphofructokinase: pfp, M15_20790.
- D-Fructose 6-phosphate <=> D-Fructose 1,6-bisphosphate. ADP + D-Fructose 6-phosphate <=> AMP + D-Fructose 1,6-bisphosphate (R05805, EC 2.7.1.146). Catalysed by ADP-dependent phosphofructokinase/glucokinase: M15_21860.
- D-Ribose 5-phosphate <=> 5-Phospho-alpha-D-ribose 1-diphosphate. ATP + D-Ribose 5-phosphate <=> AMP + 5-Phospho-alpha-D-ribose 1-diphosphate (R01049, EC 2.7.6.1). Catalysed by ribose-phosphate pyrophosphokinase: M15_21250.
- Glutaconyl-1-CoA <=> Crotonoyl-CoA. Glutaconyl-1-CoA <=> Crotonoyl-CoA + CO2 (R03028, EC 1.3.8.6, 7.2.4.5). Catalysed by glutaconyl-CoA/methylmalonyl-CoA decarboxylase subunit gamma: M15_17920.
- L-Serine <=> O-Acetyl-L-serine. L-Serine + Acetyl-CoA <=> O-Acetyl-L-serine + CoA (R00586, EC 2.3.1.30). Catalysed by serine O-acetyltransferase: M15_10540.
- Hydrogen sulfide + O-Acetyl-L-serine <=> Acetate + L-Cysteine. O-Acetyl-L-serine + Hydrogen sulfide <=> L-Cysteine + Acetate (R00897, EC 2.5.1.47). Catalysed by cysteine synthase: cysK (M15_20060).
- L-Serine <=> 5,10-Methylenetetrahydromethanopterin. L-Serine + 5,6,7,8-Tetrahydromethanopterin <=> 5,10-Methylenetetrahydromethanopterin + Glycine + H2O (R09099, EC 2.1.2.1). Catalysed by glycine hydroxymethyltransferase: M15_16110.
- 2-Phospho-D-glycerate <=> 3-Phospho-D-glycerate (R01518, EC 5.4.2.12). Catalysed by 2,3-bisphosphoglycerate-independent phosphoglycerate mutase: M15_13230.
- 6-Phospho-D-gluconate <=> 6-Phospho-2-dehydro-D-gluconate. 6-Phospho-D-gluconate + NAD+ <=> 6-Phospho-2-dehydro-D-gluconate + NADH + H+ (R02032, EC 1.1.1.43). Catalysed by phosphogluconate 2-dehydrogenase: M15_05670.
- 6-Phospho-D-gluconate <=> 6-Phospho-2-dehydro-D-gluconate. 6-Phospho-D-gluconate + NADP+ <=> 6-Phospho-2-dehydro-D-gluconate + NADPH + H+ (R02034, EC 1.1.1.43). Catalysed by phosphogluconate 2-dehydrogenase: M15_05670.
- alpha-D-Glucose 6-phosphate <=> beta-D-Fructose 6-phosphate (R02740, EC 5.3.1.9). Catalysed by glucose-6-phosphate isomerase: M15_09740; glucose-6-phosphate isomerase, archaeal: pgiA.
- D-Gluconic acid <=> 6-Phospho-D-gluconate. ATP + D-Gluconic acid <=> ADP + 6-Phospho-D-gluconate (R01737, EC 2.7.1.12). Catalysed by gluconokinase: gntK (M15_16620).
- L-Aspartate 4-semialdehyde <=> (2S,4S)-4-Hydroxy-2,3,4,5-tetrahydrodipicolinate. L-Aspartate 4-semialdehyde + Pyruvate <=> (2S,4S)-4-Hydroxy-2,3,4,5-tetrahydrodipicolinate + H2O (R10147, EC 4.3.3.7). Catalysed by 4-hydroxy-tetrahydrodipicolinate synthase: dapA_1 (M15_05700), hpaI (M15_06540), dapA_2 (M15_11930), M15_13000, M15_13150.
- D-Tagaturonate <=> D-Fructuronate (R11624, EC 5.1.2.7). Catalysed by tagaturonate epimerase: M15_16640.
- Urea <=> HCO3- + Ammonia. Urea + 2 H2O <=> HCO3- + 2 Ammonia (R13420, EC 3.5.1.5). Catalysed by urease subunit alpha: ureC (M15_03770); urease subunit beta: M15_03760; urease subunit gamma: M15_03750.
- Ammonia <=> L-Glutamine. ATP + L-Glutamate + Ammonia <=> ADP + Orthophosphate + L-Glutamine (R00253, EC 6.3.1.2). Catalysed by glutamine synthetase: glnA (M15_11860).
- 3'-Phosphoadenylyl sulfate <=> Adenylyl sulfate. 3'-Phosphoadenylyl sulfate + H2O <=> Adenylyl sulfate + Orthophosphate (R00508, EC 3.1.3.7). Catalysed by bifunctional oligoribonuclease and PAP phosphatase NrnA: M15_07640.
- Polysulfide <=> Polysulfide + Hydrogen sulfide. Hydrogen + Polysulfide(n) <=> Hydrogen sulfide + Polysulfide(n-1) (R10390, EC 1.12.98.4). Catalysed by sulfhydrogenase subunit beta (sulfur reductase): M15_09820.
- D-Glucose 1-phosphate <=> UDP-glucose. UTP + D-Glucose 1-phosphate <=> Diphosphate + UDP-glucose (R00289, EC 2.7.7.9). Catalysed by UTP--glucose-1-phosphate uridylyltransferase: galU (M15_03010).
- UDP-glucose <=> UDP-glucuronate. UDP-glucose + H2O + 2 NAD+ <=> UDP-glucuronate + 2 NADH + 2 H+ (R00286, EC 1.1.1.22). Catalysed by UDPglucose 6-dehydrogenase: M15_01470.
- O-Phospho-L-serine <=> L-Serine. O-Phospho-L-serine + H2O <=> L-Serine + Orthophosphate (R00582, EC 3.1.3.3). Catalysed by phosphoserine phosphatase: cobC (M15_00110).
- Ethanol <=> Acetaldehyde. Ethanol + NAD+ <=> Acetaldehyde + NADH + H+ (R00754, EC 1.1.1.1). Catalysed by alcohol dehydrogenase, propanol-preferring: M15_00520, M15_13050.
- D-Fructose 1-phosphate <=> Glycerone phosphate. D-Fructose 1-phosphate <=> Glycerone phosphate + D-Glyceraldehyde (R02568, EC 4.1.2.13). Catalysed by fructose-bisphosphate aldolase, class II: M15_10760, M15_10930, M15_11530, M15_21870.
- alpha-D-Glucose <=> beta-D-Glucose (R01602, EC 5.1.3.3). Catalysed by aldose 1-epimerase: M15_11360.
- beta-D-Glucose <=> beta-D-Glucose 6-phosphate. ATP + beta-D-Glucose <=> ADP + beta-D-Glucose 6-phosphate (R01600, EC 2.7.1.2). Catalysed by glucokinase: M15_16360, glcK (M15_20490).
- beta-D-Glucose <=> beta-D-Glucose 6-phosphate. beta-D-Glucose + ADP <=> beta-D-Glucose 6-phosphate + AMP (R09086, EC 2.7.1.147). Catalysed by ADP-dependent phosphofructokinase/glucokinase: M15_21860.
- alpha-D-Glucose <=> alpha-D-Glucose 6-phosphate. ATP + alpha-D-Glucose <=> ADP + alpha-D-Glucose 6-phosphate (R01786, EC 2.7.1.2). Catalysed by glucokinase: M15_16360, glcK.
- alpha-D-Glucose <=> alpha-D-Glucose 6-phosphate. alpha-D-Glucose + ADP <=> alpha-D-Glucose 6-phosphate + AMP (R09085, EC 2.7.1.147). Catalysed by ADP-dependent phosphofructokinase/glucokinase: M15_21860.
- D-Glucose 1-phosphate <=> alpha-D-Glucose 6-phosphate (R00959, EC 5.4.2.2). Catalysed by phosphomannomutase / phosphoglucomutase: M15_11550, glmM (M15_15130).
- myo-Inositol <=> 2,4,6/3,5-Pentahydroxycyclohexanone. myo-Inositol + NAD+ <=> 2,4,6/3,5-Pentahydroxycyclohexanone + NADH + H+ (R01183, EC 1.1.1.18). Catalysed by myo-inositol 2-dehydrogenase / D-chiro-inositol 1-dehydrogenase: iolG_1 (M15_13880), iolG_2 (M15_16660).
- Benzoyl phosphate <=> Benzoate. Benzoyl phosphate + H2O <=> Benzoate + Orthophosphate (R01421, EC 3.6.1.7). Catalysed by acylphosphatase: M15_14730.
- D-Glucuronate <=> D-Fructuronate (R01482, EC 5.3.1.12). Catalysed by glucuronate isomerase: uxaC.
- L-Homoserine <=> O-Phospho-L-homoserine. ATP + L-Homoserine <=> ADP + O-Phospho-L-homoserine (R01771, EC 2.7.1.39). Catalysed by homoserine kinase: thrB (M15_09040).
- O-Phospho-L-homoserine <=> L-Threonine. O-Phospho-L-homoserine + H2O <=> L-Threonine + Orthophosphate (R01466, EC 4.2.3.1). Catalysed by threonine synthase: thrC (M15_09050).
- L-Threonine <=> Glycine. L-Threonine <=> Glycine + Acetaldehyde (R00751, EC 4.1.2.48). Catalysed by threonine aldolase: ltaE_1 (M15_04070), ltaE_2 (M15_16410).
- L-Homoserine <=> L-Aspartate 4-semialdehyde. L-Homoserine + NAD+ <=> L-Aspartate 4-semialdehyde + NADH + H+ (R01773, EC 1.1.1.3). Catalysed by homoserine dehydrogenase: M15_12400.
- L-Homoserine <=> L-Aspartate 4-semialdehyde. L-Homoserine + NADP+ <=> L-Aspartate 4-semialdehyde + NADPH + H+ (R01775, EC 1.1.1.3). Catalysed by homoserine dehydrogenase: M15_12400.
- N-Succinyl-LL-2,6-diaminoheptanedioate <=> LL-2,6-Diaminoheptanedioate. N-Succinyl-LL-2,6-diaminoheptanedioate + H2O <=> Succinate + LL-2,6-Diaminoheptanedioate (R02734, EC 3.5.1.18). Catalysed by succinyl-diaminopimelate desuccinylase: M15_13710.
- LL-2,6-Diaminoheptanedioate <=> meso-2,6-Diaminoheptanedioate (R02735, EC 5.1.1.7). Catalysed by diaminopimelate epimerase: dapF (M15_11960).
- meso-2,6-Diaminoheptanedioate <=> L-Lysine. meso-2,6-Diaminoheptanedioate <=> L-Lysine + CO2 (R00451, EC 4.1.1.20). Catalysed by diaminopimelate decarboxylase: lysA (M15_11980).
- Vanillate <=> 3,4-Dihydroxybenzoate. Vanillate + Cob(I)alamin <=> 3,4-Dihydroxybenzoate + Methylcobalamin (R07668, EC 2.1.1.382). Catalysed by methoxylated aromatic compound---corrinoid protein Co-methyltransferase: M15_09210.
- L-Fucose <=> L-Fuculose (R03163, EC 5.3.1.25, 5.3.1.3). Catalysed by L-fucose/D-arabinose isomerase: M15_16970.
- L-Fuculose <=> L-Fuculose 1-phosphate. ATP + L-Fuculose <=> ADP + L-Fuculose 1-phosphate (R03241, EC 2.7.1.51). Catalysed by L-fuculokinase: fucK (M15_17770).
- L-Fuculose 1-phosphate <=> (S)-Lactaldehyde + Glycerone phosphate. L-Fuculose 1-phosphate <=> Glycerone phosphate + (S)-Lactaldehyde (R02262, EC 4.1.2.17). Catalysed by L-fuculose-phosphate aldolase: M15_13830.
- D-Allose 6-phosphate <=> D-Allulose 6-phosphate (R09030, EC 5.3.1.6). Catalysed by ribose 5-phosphate isomerase B: rpiB_1, rpiB_2, rpiB_3.
- O-Phospho-L-serine <=> 3-Phosphonooxypyruvate. O-Phospho-L-serine + 2-Oxoglutarate <=> 3-Phosphonooxypyruvate + L-Glutamate (R04173, EC 2.6.1.52). Catalysed by phosphoserine aminotransferase: serC (M15_11390).
- 2,3,4,5-Tetrahydrodipicolinate <=> (2S,4S)-4-Hydroxy-2,3,4,5-tetrahydrodipicolinate. 2,3,4,5-Tetrahydrodipicolinate + NAD+ + H2O <=> (2S,4S)-4-Hydroxy-2,3,4,5-tetrahydrodipicolinate + NADH + H+ (R04198, EC 1.17.1.8). Catalysed by 4-hydroxy-tetrahydrodipicolinate reductase: dapB (M15_11970).
- 2,3,4,5-Tetrahydrodipicolinate <=> (2S,4S)-4-Hydroxy-2,3,4,5-tetrahydrodipicolinate. 2,3,4,5-Tetrahydrodipicolinate + NADP+ + H2O <=> (2S,4S)-4-Hydroxy-2,3,4,5-tetrahydrodipicolinate + NADPH + H+ (R04199, EC 1.17.1.8). Catalysed by 4-hydroxy-tetrahydrodipicolinate reductase: dapB.
- N-Succinyl-LL-2,6-diaminoheptanedioate <=> N-Succinyl-2-L-amino-6-oxoheptanedioate. N-Succinyl-LL-2,6-diaminoheptanedioate + 2-Oxoglutarate <=> N-Succinyl-2-L-amino-6-oxoheptanedioate + L-Glutamate (R04475, EC 2.6.1.17). Catalysed by acetylornithine/N-succinyldiaminopimelate aminotransferase: M15_11890.
- trans-3-Chloro-2-propene-1-ol <=> trans-3-Chloroallyl aldehyde. trans-3-Chloro-2-propene-1-ol + NAD+ <=> trans-3-Chloroallyl aldehyde + NADH + H+ (R05233, EC 1.1.1.1). Catalysed by alcohol dehydrogenase, propanol-preferring: M15_00520, M15_13050.
- cis-3-Chloro-2-propene-1-ol <=> cis-3-Chloroallyl aldehyde. cis-3-Chloro-2-propene-1-ol + NAD+ <=> cis-3-Chloroallyl aldehyde + NADH + H+ (R05234, EC 1.1.1.1). Catalysed by alcohol dehydrogenase, propanol-preferring: M15_00520, M15_13050.
- 1-Hydroxymethylnaphthalene <=> 1-Naphthaldehyde. 1-Hydroxymethylnaphthalene + NAD+ <=> 1-Naphthaldehyde + NADH + H+ (R06917, EC 1.1.1.1). Catalysed by alcohol dehydrogenase, propanol-preferring: M15_00520, M15_13050.
- (2-Naphthyl)methanol <=> 2-Naphthaldehyde. (2-Naphthyl)methanol + NAD+ <=> 2-Naphthaldehyde + NADH + H+ (R06927, EC 1.1.1.1). Catalysed by alcohol dehydrogenase, propanol-preferring: M15_00520, M15_13050.
- 2,4-Diamino-6-nitrotoluene <=> 2,4-Diamino-6-hydroxylaminotoluene (R08034, EC 1.2.7.1). Catalysed by pyruvate ferredoxin oxidoreductase alpha subunit: M15_22300; pyruvate ferredoxin oxidoreductase beta subunit: M15_22310; pyruvate ferredoxin oxidoreductase delta subunit: porD; pyruvate ferredoxin oxidoreductase gamma subunit: M15_22280.
- 1D-chiro-Inositol <=> 1-Keto-D-chiro-inositol. 1D-chiro-Inositol + NAD+ <=> 1-Keto-D-chiro-inositol + NADH + H+ (R09951, EC 1.1.1.369). Catalysed by myo-inositol 2-dehydrogenase / D-chiro-inositol 1-dehydrogenase: iolG_1, iolG_2.

## Modules complete in this genome
- Formaldehyde assimilation, ribulose monophosphate pathway (M00345)
- Pentose phosphate pathway, non-oxidative phase, fructose-6P => ribose-5P (M00007)
- Phosphate acetyltransferase-acetate kinase pathway, acetyl-CoA => acetate (M00579)
